Transport in an organism or community that the file does not name (part 1 of 2)
Subsystem of nonGapfilledEcoliModel (Tjmoutinho/CANYUNs), a genome-scale metabolic model of an organism or community that the file does not name. It holds 136 reactions and 217 genes.
The model file names no subsystems; reactions are grouped by the subsystem or pathway that their identifiers have in BiGG, VMH, KEGG or MetaCyc, so a group may be only a fragment of its pathway.

reaction | equation | compartment | EC | gene rule | PMID
2  hydroxymethyl phenol transport inout via proton symport | 2 Hydroxymethyl phenol [extracellular space] + H+ [extracellular space] ⇌ 2 Hydroxymethyl phenol [cytosol] + H+ [cytosol] | several | - | - | -
4-hydroxy-L-threonine transport | 4-Hydroxy-L-threonine [extracellular space] ⇌ 4-Hydroxy-L-threonine [periplasm] | several | - | fig_511145_12_peg_1206_b1166_VBIEscCol129921_1206_ or fig_511145_12_peg_1439_b1377_VBIEscCol129921_1439_ or fig_511145_12_peg_1538_VBIEscCol129921_1538_ or fig_511145_12_peg_2043_VBIEscCol129921_2043_ or fig_511145_12_peg_2304_b2215_VBIEscCol129921_2304_ or fig_511145_12_peg_243_b0241_VBIEscCol129921_0243_ or fig_511145_12_peg_407_b0394_VBIEscCol129921_0407_ or fig_511145_12_peg_576_VBIEscCol129921_0576_ | -
N-Acetyl-D-glucosamine transport via PEP:Pyr PTS | N-Acetyl-D-glucosamine [extracellular space] + Phosphoenolpyruvate [cytosol] → N-Acetyl-D-glucosamine 6-phosphate [cytosol] + Pyruvate [cytosol] | several | - | fig_511145_12_peg_4069_b3947_VBIEscCol129921_4069_ or (fig_511145_12_peg_2509_b2415_VBIEscCol129921_2509_ and fig_511145_12_peg_2510_b2416_VBIEscCol129921_2510_ and fig_511145_12_peg_705_b0679_VBIEscCol129921_0705_) or (fig_511145_12_peg_1144_b1101_VBIEscCol129921_1144_ and fig_511145_12_peg_2509_b2415_VBIEscCol129921_2509_ and fig_511145_12_peg_2510_b2416_VBIEscCol129921_2510_ and fig_511145_12_peg_2511_b2417_VBIEscCol129921_2511_) | -
Adenosine transport in via proton symport | Adenosine [extracellular space] + H+ [extracellular space] → Adenosine [cytosol] + H+ [cytosol] | several | - | fig_511145_12_peg_2249_b2164_VBIEscCol129921_2249_ or fig_511145_12_peg_2490_b2393_VBIEscCol129921_2490_ or fig_511145_12_peg_2499_b2406_VBIEscCol129921_2499_ or fig_511145_12_peg_3060_b2964_VBIEscCol129921_3060_ | -
L-alanine transport via ABC system | L-Alanine [extracellular space] + ATP [cytosol] + H2O [cytosol] → ADP [cytosol] + L-Alanine [cytosol] + H+ [cytosol] + Phosphate [cytosol] | several | - | fig_511145_12_peg_3552_b3454_VBIEscCol129921_3552_ and fig_511145_12_peg_3553_b3455_VBIEscCol129921_3553_ and fig_511145_12_peg_3554_b3456_VBIEscCol129921_3554_ and fig_511145_12_peg_3555_b3457_VBIEscCol129921_3555_ and fig_511145_12_peg_3559_b3460_VBIEscCol129921_3559_ | -
L-arabinose transport via ABC system | L-Arabinose [extracellular space] + ATP [cytosol] + H2O [cytosol] → ADP [cytosol] + L-Arabinose [cytosol] + H+ [cytosol] + Phosphate [cytosol] | several | 3.6.3.17 | fig_511145_12_peg_1367_b1311_VBIEscCol129921_1367_ or (fig_511145_12_peg_1979_b4460_VBIEscCol129921_1979_ and fig_511145_12_peg_1980_b1900_VBIEscCol129921_1980_ and fig_511145_12_peg_1981_b1901_VBIEscCol129921_1981_) | -
L-arabinose transport via proton symport | L-Arabinose [extracellular space] + H+ [extracellular space] ⇌ L-Arabinose [cytosol] + H+ [cytosol] | several | - | fig_511145_12_peg_2869_b2771_VBIEscCol129921_2869_ or fig_511145_12_peg_2939_b2841_VBIEscCol129921_2939_ or fig_511145_12_peg_3777_b3657_VBIEscCol129921_3777_ | -
Arbutin transport via PEPPyr PTS | Arbutin [extracellular space] + Phosphoenolpyruvate [cytosol] → Arbutin 6-phosphate [cytosol] + Pyruvate [cytosol] | several | - | fig_511145_12_peg_4069_b3947_VBIEscCol129921_4069_ | -
L-aspartate transport via ABC system | L-Aspartate [extracellular space] + ATP [cytosol] + H2O [cytosol] → ADP [cytosol] + L-Aspartate [cytosol] + H+ [cytosol] + Phosphate [cytosol] | several | 3.6.3.21 | fig_511145_12_peg_683_b0652_VBIEscCol129921_0683_ and fig_511145_12_peg_684_b0653_VBIEscCol129921_0684_ and fig_511145_12_peg_685_b0654_VBIEscCol129921_0685_ and fig_511145_12_peg_686_b0655_VBIEscCol129921_0686_ | -
L aspartate reversible transport via proton symport | L-Aspartate [extracellular space] + H+ [extracellular space] ⇌ L-Aspartate [cytosol] + H+ [cytosol] | several | - | fig_511145_12_peg_4201_b4077_VBIEscCol129921_4201_ | -
Cadminum transport out via antiport | Cadmium [cytosol] + H+ [extracellular space] + Potassium [extracellular space] → Cadmium [extracellular space] + H+ [cytosol] + Potassium [cytosol] | several | - | - | -
Cellobiose transport via ATP transporter | ATP [cytosol] + Cellobiose [extracellular space] + H2O [cytosol] → ADP [cytosol] + Cellobiose [cytosol] + H+ [cytosol] + Phosphate [cytosol] | several | - | fig_511145_12_peg_2265_b2177_VBIEscCol129921_2265_ | -
Cellobiose transport via PEP:Pyr PTS | Cellobiose [extracellular space] + Phosphoenolpyruvate [cytosol] → 6pgg c [cytosol] + Pyruvate [periplasm] | several | - | fig_511145_12_peg_1808_b1736_VBIEscCol129921_1808_ | -
Choline transport via ABC system | ATP [cytosol] + Choline [extracellular space] + H2O [cytosol] → ADP [cytosol] + Choline [cytosol] + H+ [cytosol] + Phosphate [cytosol] | several | - | fig_511145_12_peg_2300_b2211_VBIEscCol129921_2300_ or fig_511145_12_peg_3585_b3486_VBIEscCol129921_3585_ or fig_511145_12_peg_511_b0490_VBIEscCol129921_0511_ or (fig_511145_12_peg_2208_b2128_VBIEscCol129921_2208_ and fig_511145_12_peg_2209_b2129_VBIEscCol129921_2209_ and fig_511145_12_peg_2210_b2130_VBIEscCol129921_2210_ and fig_511145_12_peg_2211_b2131_VBIEscCol129921_2211_) | -
Choline sulfate transport in via ABC system | ATP [cytosol] + Choline sulfate [extracellular space] + H2O [cytosol] → ADP [cytosol] + Choline sulfate [cytosol] + H+ [cytosol] + Phosphate [cytosol] | several | - | fig_511145_12_peg_3585_b3486_VBIEscCol129921_3585_ | -
Cobalt transport via ABC system | ATP [cytosol] + Co2+ [extracellular space] + H2O [cytosol] → ADP [cytosol] + Co2+ [cytosol] + H+ [cytosol] + Phosphate [cytosol] | several | - | fig_511145_12_peg_2300_b2211_VBIEscCol129921_2300_ | -
L-carnitine transport via ABC system | ATP [cytosol] + L-Carnitine [extracellular space] + H2O [cytosol] → ADP [cytosol] + L-Carnitine [cytosol] + H+ [cytosol] + Phosphate [cytosol] | several | - | fig_511145_12_peg_2300_b2211_VBIEscCol129921_2300_ or fig_511145_12_peg_3585_b3486_VBIEscCol129921_3585_ or fig_511145_12_peg_511_b0490_VBIEscCol129921_0511_ | -
Chromate transport out via proton antiport | Chromate [cytosol] + H+ [extracellular space] → Chromate [extracellular space] + H+ [cytosol] | several | - | - | -
Cytosine transport in via proton symport | Cytosine [extracellular space] + H+ [extracellular space] → Cytosine [cytosol] + H+ [cytosol] | several | - | fig_511145_12_peg_343_b0336_VBIEscCol129921_0343_ | -
Crotonobetaine transport in via ABC system | ATP [cytosol] + Crotonobetaine [extracellular space] + H2O [cytosol] → ADP [cytosol] + Crotonobetaine [cytosol] + H+ [cytosol] + Phosphate [cytosol] | several | - | fig_511145_12_peg_3585_b3486_VBIEscCol129921_3585_ | -
Cytidine transport in via proton symport | Cytidine [extracellular space] + H+ [extracellular space] → Cytidine [cytosol] + H+ [cytosol] | several | - | fig_511145_12_peg_2246_b2161_VBIEscCol129921_2246_ or fig_511145_12_peg_2249_b2164_VBIEscCol129921_2249_ or fig_511145_12_peg_2490_b2393_VBIEscCol129921_2490_ or fig_511145_12_peg_2499_b2406_VBIEscCol129921_2499_ or fig_511145_12_peg_3060_b2964_VBIEscCol129921_3060_ | -
D-alanine transport via proton symport | D-Alanine [extracellular space] + H+ [extracellular space] ⇌ D-Alanine [cytosol] + H+ [cytosol] | several | - | fig_511145_12_peg_4340_b4208_VBIEscCol129921_4340_ | -
Dodecanoate transport via proton symport | Dodecanoate (n-C12:0) [periplasm] + H+ [periplasm] → Dodecanoate (n-C12:0) [cytosol] + H+ [cytosol] | several | - | fig_511145_12_peg_2135_b2058_VBIEscCol129921_2135_ or fig_511145_12_peg_2444_b2347_VBIEscCol129921_2444_ | -
Dipeptide transport via ABC system  cgly | ATP [cytosol] + Cys-Gly [extracellular space] + H2O [cytosol] → ADP [cytosol] + Cys-Gly [cytosol] + H+ [cytosol] + Phosphate [cytosol] | several | - | fig_511145_12_peg_2266_b2178_VBIEscCol129921_2266_ and fig_511145_12_peg_2267_b2179_VBIEscCol129921_2267_ and fig_511145_12_peg_4225_b4097_VBIEscCol129921_4225_ | -
D-serine transport via proton symport | H+ [extracellular space] + D-Serine [extracellular space] ⇌ H+ [cytosol] + D-Serine [cytosol] | several | - | fig_511145_12_peg_4340_b4208_VBIEscCol129921_4340_ | -
1-deoxy-d-xyluose transport | 1-deoxy-D-xylulose [extracellular space] ⇌ 1-deoxy-D-xylulose [periplasm] | several | - | fig_511145_12_peg_1206_b1166_VBIEscCol129921_1206_ or fig_511145_12_peg_1439_b1377_VBIEscCol129921_1439_ or fig_511145_12_peg_1538_VBIEscCol129921_1538_ or fig_511145_12_peg_2043_VBIEscCol129921_2043_ or fig_511145_12_peg_2304_b2215_VBIEscCol129921_2304_ or fig_511145_12_peg_243_b0241_VBIEscCol129921_0243_ or fig_511145_12_peg_407_b0394_VBIEscCol129921_0407_ or fig_511145_12_peg_576_VBIEscCol129921_0576_ | -
Ethanolamine transport inout via proton symport | Ethanolamine [extracellular space] + H+ [extracellular space] → Ethanolamine [cytosol] + H+ [cytosol] | several | - | fig_511145_12_peg_2546_b2452_VBIEscCol129921_2546_ | -
Iron (II) transport via ABC system | ATP [cytosol] + Fe2+ [extracellular space] + H2O [cytosol] → ADP [cytosol] + Fe2+ [cytosol] + H+ [cytosol] + Phosphate [cytosol] | several | - | fig_511145_12_peg_1829_b1756_VBIEscCol129921_1829_ or fig_511145_12_peg_3503_b3408_VBIEscCol129921_3503_ or fig_511145_12_peg_3504_b3409_VBIEscCol129921_3504_ or fig_511145_12_peg_511_b0490_VBIEscCol129921_0511_ | -
Iron (III) transport via ABC system | ATP [cytosol] + Fe3+ [extracellular space] + H2O [cytosol] → ADP [cytosol] + Fe3+ [cytosol] + H+ [cytosol] + Phosphate [cytosol] | several | 3.6.3.30 | fig_511145_12_peg_511_b0490_VBIEscCol129921_0511_ | -
Ferric iron uptake, plasma membrane | Fe3+ [extracellular space] → Fe3+ [cytosol] | several | - | fig_511145_12_peg_1057_b4490_VBIEscCol129921_1057_ and fig_511145_12_peg_1058_b1018_VBIEscCol129921_1058_ and fig_511145_12_peg_1059_b1019_VBIEscCol129921_1059_ | -
Iron  III  dicitrate transport via ABC system | ATP [cytosol] + 2 Citrate [extracellular space] + Fe3+ [extracellular space] + H2O [cytosol] → ADP [cytosol] + 2 Citrate [cytosol] + Fe3+ [cytosol] + H+ [cytosol] + Phosphate [cytosol] | several | - | fig_511145_12_peg_511_b0490_VBIEscCol129921_0511_ | -
D-fructose transport via PEP:Pyr PTS | D-Fructose [extracellular space] + Phosphoenolpyruvate [cytosol] → D-Fructose 1-phosphate [cytosol] + Pyruvate [cytosol] | several | - | fig_511145_12_peg_2484_b2386_VBIEscCol129921_2484_ or fig_511145_12_peg_4015_b3900_VBIEscCol129921_4015_ or fig_511145_12_peg_4069_b3947_VBIEscCol129921_4069_ or (fig_511145_12_peg_4014_b3899_VBIEscCol129921_4014_ and fig_511145_12_peg_4069_b3947_VBIEscCol129921_4069_) or (fig_511145_12_peg_4015_b3900_VBIEscCol129921_4015_ and fig_511145_12_peg_4069_b3947_VBIEscCol129921_4069_) or (fig_511145_12_peg_4070_b3949_VBIEscCol129921_4070_ and fig_511145_12_peg_4071_b3950_VBIEscCol129921_4071_) or (fig_511145_12_peg_2252_b2167_VBIEscCol129921_2252_ and fig_511145_12_peg_2254_b2169_VBIEscCol129921_2254_ and fig_511145_12_peg_2509_b2415_VBIEscCol129921_2509_ and fig_511145_12_peg_2510_b2416_VBIEscCol129921_2510_) | -
Glucose-6-phosphate transport via phosphate antiport | D-Glucose 6-phosphate [extracellular space] + 2 Phosphate [cytosol] → D-Glucose 6-phosphate [cytosol] + 2 Phosphate [extracellular space] | several | - | fig_511145_12_peg_3788_b3666_VBIEscCol129921_3788_ | -
D-galactose transport via ABC system | ATP [cytosol] + D-Galactose [extracellular space] + H2O [cytosol] → ADP [cytosol] + D-Galactose [cytosol] + H+ [cytosol] + Phosphate [cytosol] | several | 3.6.3.17 | fig_511145_12_peg_2231_b2148_VBIEscCol129921_2231_ and fig_511145_12_peg_2232_b2149_VBIEscCol129921_2232_ and fig_511145_12_peg_2233_b2150_VBIEscCol129921_2233_ | -
D-galactonate transport via proton symport, reversible | D-Galactonate [extracellular space] + H+ [extracellular space] ⇌ D-Galactonate [cytosol] + H+ [cytosol] | several | - | fig_511145_12_peg_3814_b3691_VBIEscCol129921_3814_ | -
D galactose transport in via proton symport | D-Galactose [extracellular space] + H+ [extracellular space] → D-Galactose [cytosol] + H+ [cytosol] | several | - | fig_511145_12_peg_2869_b2771_VBIEscCol129921_2869_ or fig_511145_12_peg_3036_b2943_VBIEscCol129921_3036_ | -
Galactitol transport via PEP:Pyr PTS | Galactitol [extracellular space] + Phosphoenolpyruvate [cytosol] → Galactitol 1-phosphate [cytosol] + Pyruvate [cytosol] | several | - | (fig_511145_12_peg_4440_b4304_VBIEscCol129921_4440_ and fig_511145_12_peg_4441_b4565_VBIEscCol129921_4441_) or (fig_511145_12_peg_2170_b2093_VBIEscCol129921_2170_ and fig_511145_12_peg_2171_b2094_VBIEscCol129921_2171_ and fig_511145_12_peg_2509_b2415_VBIEscCol129921_2509_ and fig_511145_12_peg_2510_b2416_VBIEscCol129921_2510_) | -
D-galacturonate transport via proton symport, reversible | D-Galacturonate [extracellular space] + H+ [extracellular space] ⇌ D-Galacturonate [cytosol] + H+ [cytosol] | several | - | fig_511145_12_peg_3188_b3093_VBIEscCol129921_3188_ | -
D-glucosamine transport via PEP:Pyr PTS | D-Glucosamine [extracellular space] + Phosphoenolpyruvate [cytosol] → D-Glucosamine 6-phosphate [cytosol] + Pyruvate [cytosol] | several | - | fig_511145_12_peg_4069_b3947_VBIEscCol129921_4069_ or (fig_511145_12_peg_1894_b1817_VBIEscCol129921_1894_ and fig_511145_12_peg_1895_b1818_VBIEscCol129921_1895_ and fig_511145_12_peg_1896_b1819_VBIEscCol129921_1896_ and fig_511145_12_peg_2509_b2415_VBIEscCol129921_2509_ and fig_511145_12_peg_2510_b2416_VBIEscCol129921_2510_) | -
Gamma butyrobetaine transport in via ABC system | ATP [cytosol] + Gamma-butyrobetaine [extracellular space] + H2O [cytosol] → ADP [cytosol] + Gamma-butyrobetaine [cytosol] + H+ [cytosol] + Phosphate [cytosol] | several | - | fig_511145_12_peg_3585_b3486_VBIEscCol129921_3585_ | -
D-glucose transport via ABC system | ATP [cytosol] + D-Glucose [extracellular space] + H2O [cytosol] → ADP [cytosol] + D-Glucose [cytosol] + H+ [cytosol] + Phosphate [cytosol] | several | 3.6.3.17 | fig_511145_12_peg_1367_b1311_VBIEscCol129921_1367_ and fig_511145_12_peg_1368_b1312_VBIEscCol129921_1368_ | -
D-gluconate transport via proton symport, reversible | D-Gluconate [extracellular space] + H+ [extracellular space] ⇌ D-Gluconate [cytosol] + H+ [cytosol] | several | - | fig_511145_12_peg_3511_b3415_VBIEscCol129921_3511_ or fig_511145_12_peg_4396_b4265_VBIEscCol129921_4396_ or fig_511145_12_peg_4432_b4296_VBIEscCol129921_4432_ or fig_511145_12_peg_4462_b4321_VBIEscCol129921_4462_ | -
D-glucose transport via PEP:Pyr PTS | D-Glucose [extracellular space] + Phosphoenolpyruvate [cytosol] → D-Glucose 6-phosphate [cytosol] + Pyruvate [cytosol] | several | - | fig_511145_12_peg_4069_b3947_VBIEscCol129921_4069_ or (fig_511145_12_peg_1144_b1101_VBIEscCol129921_1144_ and fig_511145_12_peg_2509_b2415_VBIEscCol129921_2509_ and fig_511145_12_peg_2510_b2416_VBIEscCol129921_2510_ and fig_511145_12_peg_2511_b2417_VBIEscCol129921_2511_) or (fig_511145_12_peg_1692_b1621_VBIEscCol129921_1692_ and fig_511145_12_peg_2509_b2415_VBIEscCol129921_2509_ and fig_511145_12_peg_2510_b2416_VBIEscCol129921_2510_ and fig_511145_12_peg_2511_b2417_VBIEscCol129921_2511_) or (fig_511145_12_peg_1894_b1817_VBIEscCol129921_1894_ and fig_511145_12_peg_1895_b1818_VBIEscCol129921_1895_ and fig_511145_12_peg_1896_b1819_VBIEscCol129921_1896_ and fig_511145_12_peg_2509_b2415_VBIEscCol129921_2509_ and fig_511145_12_peg_2510_b2416_VBIEscCol129921_2510_) | -
D-glucuronate transport via proton symport, reversible | D-Glucuronate [extracellular space] + H+ [extracellular space] ⇌ D-Glucuronate [cytosol] + H+ [cytosol] | several | - | fig_511145_12_peg_3188_b3093_VBIEscCol129921_3188_ or fig_511145_12_peg_4026_b3909_VBIEscCol129921_4026_ | -
L-glutamine transport via ABC system | ATP [cytosol] + L-Glutamine [extracellular space] + H2O [cytosol] → ADP [cytosol] + L-Glutamine [cytosol] + H+ [cytosol] + Phosphate [cytosol] | several | 3.6.3.21 | fig_511145_12_peg_836_b0809_VBIEscCol129921_0836_ and fig_511145_12_peg_837_b0810_VBIEscCol129921_0837_ and fig_511145_12_peg_838_b0811_VBIEscCol129921_0838_ | -
L-glutamate transport via ABC system | ATP [cytosol] + L-Glutamate [extracellular space] + H2O [cytosol] → ADP [cytosol] + L-Glutamate [cytosol] + H+ [cytosol] + Phosphate [cytosol] | several | 3.6.3.21 | fig_511145_12_peg_3289_b3195_VBIEscCol129921_3289_ or (fig_511145_12_peg_683_b0652_VBIEscCol129921_0683_ and fig_511145_12_peg_684_b0653_VBIEscCol129921_0684_ and fig_511145_12_peg_685_b0654_VBIEscCol129921_0685_ and fig_511145_12_peg_686_b0655_VBIEscCol129921_0686_) | -
L glutamate transport via proton symport  reversible | L-Glutamate [extracellular space] + H+ [extracellular space] ⇌ L-Glutamate [cytosol] + H+ [cytosol] | several | - | fig_511145_12_peg_4201_b4077_VBIEscCol129921_4201_ | -
Na+/glutamate symport | L-Glutamate [extracellular space] + Sodium [extracellular space] → L-Glutamate [cytosol] + Sodium [cytosol] | several | - | fig_511145_12_peg_1800_b1729_VBIEscCol129921_1800_ or fig_511145_12_peg_3773_b3653_VBIEscCol129921_3773_ | -
Glycerol 3 phosphate transport in via proton symport | Glycerol 3-phosphate [extracellular space] + H+ [extracellular space] → Glycerol 3-phosphate [cytosol] + H+ [cytosol] | several | - | fig_511145_12_peg_3789_b3667_VBIEscCol129921_3789_ | -
Glycine transport via ABC system | ATP [cytosol] + Glycine [periplasm] + H2O [cytosol] → ADP [cytosol] + Glycine [cytosol] + H+ [cytosol] + Phosphate [cytosol] | several | - | fig_511145_12_peg_3368_b3268_VBIEscCol129921_3368_ and fig_511145_12_peg_3369_b3269_VBIEscCol129921_3369_ and fig_511145_12_peg_3370_b3270_VBIEscCol129921_3370_ and fig_511145_12_peg_3371_b3271_VBIEscCol129921_3371_ | -
Glycine betaine transport via ABC system | ATP [cytosol] + Glycine betaine [extracellular space] + H2O [cytosol] → ADP [cytosol] + Glycine betaine [cytosol] + H+ [cytosol] + Phosphate [cytosol] | several | - | fig_511145_12_peg_2300_b2211_VBIEscCol129921_2300_ or fig_511145_12_peg_3289_b3195_VBIEscCol129921_3289_ or fig_511145_12_peg_3585_b3486_VBIEscCol129921_3585_ or fig_511145_12_peg_511_b0490_VBIEscCol129921_0511_ or (fig_511145_12_peg_2208_b2128_VBIEscCol129921_2208_ and fig_511145_12_peg_2209_b2129_VBIEscCol129921_2209_ and fig_511145_12_peg_2210_b2130_VBIEscCol129921_2210_ and fig_511145_12_peg_2211_b2131_VBIEscCol129921_2211_) | -
Glycine betaine transport via proton symport, reversible | Glycine betaine [extracellular space] + H+ [extracellular space] ⇌ Glycine betaine [cytosol] + H+ [cytosol] | several | - | fig_511145_12_peg_1877_b1801_VBIEscCol129921_1877_ | -
Sn-Glycerol 3-phosphate transport via ABC system | ATP [cytosol] + Glycerol 3-phosphate [extracellular space] + H2O [cytosol] → ADP [cytosol] + Glycerol 3-phosphate [cytosol] + H+ [cytosol] + Phosphate [cytosol] | several | 3.6.3.20 | (fig_511145_12_peg_1368_b1312_VBIEscCol129921_1368_ and fig_511145_12_peg_1374_VBIEscCol129921_1374_) or (fig_511145_12_peg_3547_b3450_VBIEscCol129921_3547_ and fig_511145_12_peg_3548_b3451_VBIEscCol129921_3548_ and fig_511145_12_peg_3549_b3452_VBIEscCol129921_3549_ and fig_511145_12_peg_3550_b3453_VBIEscCol129921_3550_) | -
Glycerol-3-phosphate : phosphate antiporter | Glycerol 3-phosphate [extracellular space] + Phosphate [cytosol] → Glycerol 3-phosphate [cytosol] + Phosphate [extracellular space] | several | - | fig_511145_12_peg_2329_b2240_VBIEscCol129921_2329_ or fig_511145_12_peg_3789_b3667_VBIEscCol129921_3789_ | -
H2CO3TP | Carbonic acid [extracellular space] ⇌ Carbonic acid [cytosol] | several | - | - | -
Hexadecanoate transport via proton symport | H+ [extracellular space] + Hexadecanoate (n-C16:0) [extracellular space] → H+ [cytosol] + Hexadecanoate (n-C16:0) [cytosol] | several | - | fig_511145_12_peg_2440_b2344_VBIEscCol129921_2440_ | -
Hexadecanoate transport via proton symport | H+ [periplasm] + Hexadecanoate (n-C16:0) [periplasm] → H+ [cytosol] + Hexadecanoate (n-C16:0) [cytosol] | several | - | fig_511145_12_peg_2138_b2061_VBIEscCol129921_2138_ or fig_511145_12_peg_2440_b2344_VBIEscCol129921_2440_ | -
Mercury transport | Hg2+ [extracellular space] ⇌ Hg2+ [cytosol] | several | - | - | -
L-histidine transport via ABC system | ATP [cytosol] + H2O [cytosol] + L-Histidine [extracellular space] → ADP [cytosol] + H+ [cytosol] + L-Histidine [cytosol] + Phosphate [cytosol] | several | 3.6.3.21 | fig_511145_12_peg_2401_b2306_VBIEscCol129921_2401_ and fig_511145_12_peg_2402_b2307_VBIEscCol129921_2402_ and fig_511145_12_peg_2403_b2308_VBIEscCol129921_2403_ and fig_511145_12_peg_2404_b2309_VBIEscCol129921_2404_ | -
L histidine reversible transport via proton symport | H+ [extracellular space] + L-Histidine [extracellular space] ⇌ H+ [cytosol] + L-Histidine [cytosol] | several | - | fig_511145_12_peg_114_b0112_VBIEscCol129921_0114_ | -
Hydroquinone transport inout via proton symport | H+ [extracellular space] + Hydroquinone [extracellular space] ⇌ H+ [cytosol] + Hydroquinone [cytosol] | several | - | - | -
L-isoleucine transport via ABC system | ATP [cytosol] + H2O [cytosol] + L-Isoleucine [extracellular space] → ADP [cytosol] + H+ [cytosol] + L-Isoleucine [cytosol] + Phosphate [cytosol] | several | - | fig_511145_12_peg_3552_b3454_VBIEscCol129921_3552_ and fig_511145_12_peg_3553_b3455_VBIEscCol129921_3553_ and fig_511145_12_peg_3554_b3456_VBIEscCol129921_3554_ and fig_511145_12_peg_3555_b3457_VBIEscCol129921_3555_ and fig_511145_12_peg_3559_b3460_VBIEscCol129921_3559_ | -
L isoleucine reversible transport via proton symport | H+ [extracellular space] + L-Isoleucine [extracellular space] ⇌ H+ [cytosol] + L-Isoleucine [cytosol] | several | - | fig_511145_12_peg_417_b0401_VBIEscCol129921_0417_ | -
Inosine transport in via proton symport | H+ [extracellular space] + Inosine [extracellular space] → H+ [cytosol] + Inosine [cytosol] | several | - | fig_511145_12_peg_2499_b2406_VBIEscCol129921_2499_ or fig_511145_12_peg_3060_b2964_VBIEscCol129921_3060_ | -
Inositol transport in via ABC transport | ATP [cytosol] + H2O [cytosol] + Myo-Inositol [extracellular space] → ADP [cytosol] + H+ [cytosol] + Myo-Inositol [cytosol] + Phosphate [cytosol] | several | - | fig_511145_12_peg_265_b0262_VBIEscCol129921_0265_ | -
Inositol transport in via proton symport | H+ [extracellular space] + Myo-Inositol [extracellular space] ⇌ H+ [cytosol] + Myo-Inositol [cytosol] | several | - | fig_511145_12_peg_46_b0045_VBIEscCol129921_0046_ | -
Potassium ABC transporter | ATP [cytosol] + H2O [cytosol] + Potassium [extracellular space] → ADP [cytosol] + H+ [cytosol] + Potassium [cytosol] + Phosphate [cytosol] | several | 3.6.3.10, 3.6.3.12 | fig_511145_12_peg_726_b0696_VBIEscCol129921_0726_ and fig_511145_12_peg_727_b0697_VBIEscCol129921_0727_ and fig_511145_12_peg_728_b0698_VBIEscCol129921_0728_ | -
Lactose transport via ABC system (import) | ATP [cytosol] + H2O [cytosol] + Lactose [extracellular space] → ADP [cytosol] + H+ [cytosol] + Lactose [cytosol] + Phosphate [cytosol] | several | - | fig_511145_12_peg_1366_b1310_VBIEscCol129921_1366_ or fig_511145_12_peg_1367_b1311_VBIEscCol129921_1367_ | -
L-leucine transport via ABC system | ATP [cytosol] + H2O [cytosol] + L-Leucine [extracellular space] → ADP [cytosol] + H+ [cytosol] + L-Leucine [cytosol] + Phosphate [cytosol] | several | - | (fig_511145_12_peg_3552_b3454_VBIEscCol129921_3552_ and fig_511145_12_peg_3553_b3455_VBIEscCol129921_3553_ and fig_511145_12_peg_3554_b3456_VBIEscCol129921_3554_ and fig_511145_12_peg_3555_b3457_VBIEscCol129921_3555_ and fig_511145_12_peg_3556_b3458_VBIEscCol129921_3556_) or (fig_511145_12_peg_3552_b3454_VBIEscCol129921_3552_ and fig_511145_12_peg_3553_b3455_VBIEscCol129921_3553_ and fig_511145_12_peg_3554_b3456_VBIEscCol129921_3554_ and fig_511145_12_peg_3555_b3457_VBIEscCol129921_3555_ and fig_511145_12_peg_3559_b3460_VBIEscCol129921_3559_) | -